Pathway: Bacterial secretion system - Tetragenococcus halophilus YJ1
KEGG pathway tey03070
Organism: Tetragenococcus halophilus YJ1 (Prokaryotes > Bacteria > Bacilli > Tetragenococcus)
Derived from the reference map by orthology, which does not show that the pathway is active here.
Class: Environmental Information Processing > Membrane transport

## Genes
- secE (GLW17_09725): preprotein translocase subunit SecE [K03073]
- secG (GLW17_02840): preprotein translocase subunit SecG [K03075]
- secY (GLW17_08210): preprotein translocase subunit SecY [K03076]
- yajC (GLW17_05915): preprotein translocase subunit YajC [K03210]
- yidC (GLW17_06845): membrane protein insertase YidC [K03217]
- yidC (GLW17_02395): membrane protein insertase YidC [K03217]
- secA (GLW17_02705): preprotein translocase subunit SecA [K03070; EC 7.4.2.8]
- ftsY (GLW17_08385): signal recognition particle-docking protein FtsY [K03110]
- GLW17_10150: signal recognition particle protein [K03106; EC 3.6.5.4]
- GLW17_10585: TraM recognition domain-containing protein [K03205; EC 7.4.2.8]
